pair5_40-250REF (csiro/PLUM): Purine and Pyrimidine Biosynthesis
Organism: Pseudomonas aeruginosa PAO1
4 reactions and 3 genes.
The model file names no subsystems; reactions are grouped by the subsystem or pathway that their identifiers have in BiGG, VMH, KEGG or MetaCyc, so a group may be only a fragment of its pathway.

1. glutamine phosphoribosyldiphosphate amidotransferase (GLUPRT), EC 2.4.2.14
   L-Glutamine + H2O + 5-Phospho-alpha-D-ribose 1-diphosphate => 5-Phospho-beta-D-ribosylamine + L-Glutamate + Diphosphate  (cytosol)
   Genes: purF [PA3108]

2. phosphoribosylglycinamide synthase (PRAGSr), EC 6.3.4.13
   Glycine + ATP + 5-Phospho-beta-D-ribosylamine <=> N1-(5-Phospho-D-ribosyl)glycinamide + ADP + H+ + Phosphate  (cytosol)
   Genes: purD [PA4855]

3. phosphoribosylformylglycinamidine synthase (PRFGS), EC 6.3.5.3
   N2-Formyl-N1-(5-phospho-D-ribosyl)glycinamide + ATP + L-Glutamine + H2O => 2-(Formamido)-N1-(5-phospho-D-ribosyl)acetamidine + ADP + L-Glutamate + 2 H+ + Phosphate  (cytosol)
   Genes: purL [PA3763]

4. YUMP synthetase (YUMPS)
   Uracil + alpha-D-Ribose 5-phosphate => Pseudouridine 5 phosphate C9H11N2O9P + H2O  (cytosol)

Genes: purF, purL, purD